One subsystem of SRR9275248.asm1 (Gibbons-Lab/2021_microbiome_course_data), a genome-scale metabolic model of an organism or community that the file does not name: 3 reactions and 2 genes.
The model file names no subsystems; reactions are grouped by the subsystem or pathway that their identifiers have in BiGG, VMH, KEGG or MetaCyc, so a group may be only a fragment of its pathway.

1. L-aspartate oxidase, EC 1.4.1.21
   L-Aspartate + NAD+ => 2 H+ + Iminoaspartate + NADH  (cytosol)
   Genes: k141_28_181
   Rhea 42440, 42441; KEGG R07410; MetaNetX MNXR96089

2. L-aspartate oxidase, EC 1.4.1.21
   L-Aspartate + NADP+ => 2 H+ + Iminoaspartate + NADPH  (cytosol)
   Genes: k141_28_181
   Rhea 42444, 42445; KEGG R07407; MetaNetX MNXR96090

3. NAPRTase (rev), EC 2.4.2.11
   H+ + Nicotinate + 5-Phospho-alpha-D-ribose 1-diphosphate <=> Nicotinate D-ribonucleotide + Diphosphate  (cytosol)
   Genes: k141_29_51
   Rhea 13393, 13394; MetaNetX MNXR101910

Genes: k141_28_181, k141_29_51

Subsystem: Nicotinate and nicotinamide metabolism